# Biosynthesis of secondary metabolites - Methylibium sp. Pch-M (part 3 of 3)
KEGG pathway metp01110
Organism: Methylibium sp. Pch-M (Prokaryotes > Bacteria > Betaproteobacteria > Methylibium)
Projected from a reference pathway through KEGG orthologs, so not all of it need apply to this organism.
Only part of this genome's gene assignments is listed here.

Further reactions:
  Phosphatidate <=> CDP-diacylglycerol. CTP + Phosphatidate <=> Diphosphate + CDP-diacylglycerol (R01799, EC 2.7.7.41). Catalysed by phosphatidate cytidylyltransferase: C1M51_11560, C1M51_17745.
  Phosphatidate <=> 1-Acyl-sn-glycerol 3-phosphate. Phosphatidate + CoA <=> 1-Acyl-sn-glycerol 3-phosphate + Acyl-CoA (R02241, EC 2.3.1.51). Catalysed by 1-acyl-sn-glycerol-3-phosphate acyltransferase: C1M51_06715, C1M51_12665.
  1,2-Diacyl-sn-glycerol <=> Phosphatidate. ATP + 1,2-Diacyl-sn-glycerol <=> ADP + Phosphatidate (R02240, EC 2.7.1.107). Catalysed by diacylglycerol kinase (ATP): C1M51_17140.
  Links Triacylglycerol and 1,2-Diacyl-sn-glycerol. Triacylglycerol + CoA <=> 1,2-Diacyl-sn-glycerol + Acyl-CoA (R02251, EC 2.3.1.20). Catalysed by wax synthase / diacylglycerol O-acyltransferase: C1M51_05035.
  Phosphatidylcholine <=> (9Z,12Z,15Z)-Octadecatrienoic acid. Phosphatidylcholine + H2O <=> 1-Acyl-sn-glycero-3-phosphocholine + (9Z,12Z,15Z)-Octadecatrienoic acid (R07859, EC 3.1.1.4). Catalysed by phospholipase A1/A2: C1M51_07385.
  Phosphatidylcholine <=> (9Z,12Z,15Z)-Octadecatrienoic acid. Phosphatidylcholine + H2O <=> 2-Acyl-sn-glycero-3-phosphocholine + (9Z,12Z,15Z)-Octadecatrienoic acid (R07860, EC 3.1.1.32). Catalysed by phospholipase A1/A2: C1M51_07385.
  Phosphatidylethanolamine <=> Phosphatidyl-N-methylethanolamine. S-Adenosyl-L-methionine + Phosphatidylethanolamine <=> S-Adenosyl-L-homocysteine + Phosphatidyl-N-methylethanolamine (R02056, EC 2.1.1.17). Catalysed by phosphatidylethanolamine/phosphatidyl-N-methylethanolamine N-methyltransferase: C1M51_08750.
  Phosphatidyl-N-methylethanolamine <=> Phosphatidyl-N-dimethylethanolamine. S-Adenosyl-L-methionine + Phosphatidyl-N-methylethanolamine <=> S-Adenosyl-L-homocysteine + Phosphatidyl-N-dimethylethanolamine (R03424, EC 2.1.1.71). Catalysed by phosphatidylethanolamine/phosphatidyl-N-methylethanolamine N-methyltransferase: C1M51_08750.
  Phosphatidyl-N-dimethylethanolamine <=> Phosphatidylcholine. S-Adenosyl-L-methionine + Phosphatidyl-N-dimethylethanolamine <=> S-Adenosyl-L-homocysteine + Phosphatidylcholine (R01320, EC 2.1.1.71). Catalysed by phosphatidylethanolamine/phosphatidyl-N-methylethanolamine N-methyltransferase: C1M51_08750.
  ADP <=> ATP. ATP + NDP <=> ADP + Nucleoside triphosphate (R00331, EC 2.7.4.6). Catalysed by nucleoside-diphosphate kinase: C1M51_17610.
  L-Ornithine <=> L-Glutamate 5-semialdehyde. L-Ornithine + 2-Oxoglutarate <=> L-Glutamate 5-semialdehyde + L-Glutamate (R00667, EC 2.6.1.13). Catalysed by ornithine--oxo-acid transaminase: rocD (C1M51_17115).
  L-Glutamate 5-semialdehyde <=> L-Glutamyl 5-phosphate. L-Glutamate 5-semialdehyde + Orthophosphate + NADP+ <=> L-Glutamyl 5-phosphate + NADPH + H+ (R03313, EC 1.2.1.41). Catalysed by glutamate-5-semialdehyde dehydrogenase: C1M51_10530.
  N-Acetyl-L-glutamate 5-semialdehyde <=> N-Acetyl-L-glutamate 5-phosphate. N-Acetyl-L-glutamate 5-semialdehyde + Orthophosphate + NADP+ <=> N-Acetyl-L-glutamate 5-phosphate + NADPH + H+ (R03443, EC 1.2.1.38). Catalysed by N-acetyl-gamma-glutamyl-phosphate reductase: argC (C1M51_09560).
  S-Adenosylmethioninamine + Putrescine <=> Spermidine. S-Adenosylmethioninamine + Putrescine <=> 5'-Methylthioadenosine + Spermidine (R01920, EC 2.5.1.16). Catalysed by spermidine synthase: C1M51_10430.
  sn-Glycerol 3-phosphate <=> Glycerone phosphate. sn-Glycerol 3-phosphate + NAD+ <=> Glycerone phosphate + NADH + H+ (R00842, EC 1.1.1.94). Catalysed by glycerol-3-phosphate dehydrogenase (NAD(P)+): C1M51_12695.
  sn-Glycerol 3-phosphate <=> Glycerone phosphate. sn-Glycerol 3-phosphate + NADP+ <=> Glycerone phosphate + NADPH + H+ (R00844, EC 1.1.1.94). Catalysed by glycerol-3-phosphate dehydrogenase (NAD(P)+): C1M51_12695.
  sn-Glycerol 3-phosphate <=> Glycerone phosphate. sn-Glycerol 3-phosphate + FAD <=> Glycerone phosphate + FADH2 (R00848, EC 1.1.5.3). Catalysed by glycerol-3-phosphate dehydrogenase: C1M51_08205.
  sn-Glycerol 3-phosphate <=> 1-Acyl-sn-glycerol 3-phosphate. Acyl phosphate + sn-Glycerol 3-phosphate <=> 1-Acyl-sn-glycerol 3-phosphate + Orthophosphate (R12241, EC 2.3.1.275). Catalysed by acyl phosphate:glycerol-3-phosphate acyltransferase: C1M51_03335.
  D-Ribulose 5-phosphate <=> D-Xylulose 5-phosphate (R01529, EC 5.1.3.1). Catalysed by ribulose-phosphate 3-epimerase: C1M51_03665, C1M51_07195.
  2-Polyprenyl-6-methoxy-1,4-benzoquinone <=> 2-Polyprenyl-3-methyl-6-methoxy-1,4-benzoquinone. 2-Polyprenyl-6-methoxy-1,4-benzoquinone + S-Adenosyl-L-methionine <=> 2-Polyprenyl-3-methyl-6-methoxy-1,4-benzoquinone + S-Adenosyl-L-homocysteine (R08774). Catalysed by demethylmenaquinone methyltransferase / 2-methoxy-6-polyprenyl-1,4-benzoquinol methylase: C1M51_01590, C1M51_03220.
  2-Polyprenyl-3-methyl-6-methoxy-1,4-benzoquinone <=> 2-Polyprenyl-3-methyl-5-hydroxy-6-methoxy-1,4-benzoquinone. 2-Polyprenyl-3-methyl-6-methoxy-1,4-benzoquinone + Reduced acceptor + Oxygen <=> 2-Polyprenyl-3-methyl-5-hydroxy-6-methoxy-1,4-benzoquinone + Acceptor + H2O (R08775, EC 1.14.13.-). Catalysed by 3-demethoxyubiquinol 3-hydroxylase: C1M51_05230.
  D-Fructose 6-phosphate <=> D-Fructose 1,6-bisphosphate. ATP + D-Fructose 6-phosphate <=> ADP + D-Fructose 1,6-bisphosphate (R00756, EC 2.7.1.11). Catalysed by ATP-dependent phosphofructokinase / diphosphate-dependent phosphofructokinase: C1M51_03415.
  D-Fructose 1,6-bisphosphate <=> Glycerone phosphate + D-Glyceraldehyde 3-phosphate (R01068, EC 4.1.2.13). Catalysed by fructose-bisphosphate aldolase, class II: C1M51_03700, C1M51_10645.
  D-Glyceraldehyde 3-phosphate <=> Glycerone phosphate (R01015, EC 5.3.1.1). Catalysed by triosephosphate isomerase (TIM): C1M51_01215.
  D-Glyceraldehyde 3-phosphate <=> 3-Phospho-D-glyceroyl phosphate. D-Glyceraldehyde 3-phosphate + Orthophosphate + NAD+ <=> 3-Phospho-D-glyceroyl phosphate + NADH + H+ (R01061, EC 1.2.1.12). Catalysed by glyceraldehyde 3-phosphate dehydrogenase (phosphorylating): gap (C1M51_03690), gap (C1M51_10485).
  D-Glyceraldehyde 3-phosphate + D-Fructose 6-phosphate <=> D-Erythrose 4-phosphate + D-Xylulose 5-phosphate. D-Fructose 6-phosphate + D-Glyceraldehyde 3-phosphate <=> D-Erythrose 4-phosphate + D-Xylulose 5-phosphate (R01067, EC 2.2.1.1). Catalysed by transketolase: tkt (C1M51_03685), tkt (C1M51_10480).
  D-Glyceraldehyde 3-phosphate + Sedoheptulose 7-phosphate <=> D-Xylulose 5-phosphate + D-Ribose 5-phosphate. Sedoheptulose 7-phosphate + D-Glyceraldehyde 3-phosphate <=> D-Ribose 5-phosphate + D-Xylulose 5-phosphate (R01641, EC 2.2.1.1). Catalysed by transketolase: tkt.
  D-Ribose 5-phosphate <=> 5-Phospho-alpha-D-ribose 1-diphosphate. ATP + D-Ribose 5-phosphate <=> AMP + 5-Phospho-alpha-D-ribose 1-diphosphate (R01049, EC 2.7.6.1). Catalysed by ribose-phosphate pyrophosphokinase: C1M51_05765.
  D-Ribose 5-phosphate <=> D-Ribulose 5-phosphate (R01056, EC 5.3.1.6). Catalysed by ribose 5-phosphate isomerase A: C1M51_17030.
  D-Glyceraldehyde 3-phosphate + Sedoheptulose 7-phosphate <=> D-Erythrose 4-phosphate + D-Fructose 6-phosphate. Sedoheptulose 7-phosphate + D-Glyceraldehyde 3-phosphate <=> D-Erythrose 4-phosphate + D-Fructose 6-phosphate (R08575, EC 2.2.1.2). Catalysed by transaldolase: tal (C1M51_05090).
  D-Fructose 6-phosphate <=> D-Fructose 1,6-bisphosphate. D-Fructose 1,6-bisphosphate + H2O <=> D-Fructose 6-phosphate + Orthophosphate (R00762, EC 3.1.3.11). Catalysed by fructose-1,6-bisphosphatase I / sedoheptulose-1,7-bisphosphatase: C1M51_00805, C1M51_03675; fructose-1,6-bisphosphatase I: C1M51_03410.
  D-Fructose 6-phosphate <=> D-Fructose 1,6-bisphosphate. Diphosphate + D-Fructose 6-phosphate <=> Orthophosphate + D-Fructose 1,6-bisphosphate (R00764, EC 2.7.1.90). Catalysed by ATP-dependent phosphofructokinase / diphosphate-dependent phosphofructokinase: C1M51_03415.
  L-2-Aminoadipate <=> 2-Oxoadipate. L-2-Aminoadipate + 2-Oxoglutarate <=> 2-Oxoadipate + L-Glutamate (R01939, EC 2.6.1.39). Catalysed by 2-aminoadipate transaminase: C1M51_10115.
  2-Oxoadipate <=> Glutaryl-CoA. 2-Oxoadipate + CoA + NAD+ <=> Glutaryl-CoA + CO2 + NADH + H+ (R01933, EC 1.2.1.-). Catalysed by dihydrolipoyl dehydrogenase: C1M51_16200, lpdA; 2-oxoglutarate dehydrogenase E2 component (dihydrolipoamide succinyltransferase): C1M51_17545.
  Glutaryl-CoA <=> Crotonoyl-CoA. Glutaryl-CoA + Electron-transferring flavoprotein <=> Crotonoyl-CoA + Reduced electron-transferring flavoprotein + CO2 (R02488, EC 1.3.8.6). Catalysed by glutaryl-CoA dehydrogenase: C1M51_05465.
  Indole <=> L-Tryptophan. L-Serine + Indole <=> L-Tryptophan + H2O (R00674, EC 4.2.1.20). Catalysed by tryptophan synthase alpha chain: C1M51_16900; tryptophan synthase beta chain: trpB.
  S-Adenosyl-L-methionine <=> S-Adenosylmethioninamine. S-Adenosyl-L-methionine + H+ <=> S-Adenosylmethioninamine + CO2 (R00178, EC 4.1.1.50). Catalysed by S-adenosylmethionine decarboxylase: speD (C1M51_10475).
  L-Arginine <=> Urea + L-Ornithine. L-Arginine + H2O <=> L-Ornithine + Urea (R00551, EC 3.5.3.1). Catalysed by arginase: rocF (C1M51_03020).
  Urea-1-carboxylate <=> CO2. Urea-1-carboxylate + H2O <=> 2 CO2 + 2 Ammonia (R00005, EC 3.5.1.54). Catalysed by allophanate hydrolase: atzF (C1M51_12985).
  L-Arginine <=> Agmatine. L-Arginine <=> Agmatine + CO2 (R00566, EC 4.1.1.19). Catalysed by arginine decarboxylase: C1M51_17980.
  Agmatine <=> Putrescine. Agmatine + H2O <=> Putrescine + Urea (R01157, EC 3.5.3.11). Catalysed by agmatinase: speB (C1M51_18165).
  Propanoyl-CoA <=> (S)-Methylmalonyl-CoA. ATP + Propanoyl-CoA + HCO3- <=> ADP + Orthophosphate + (S)-Methylmalonyl-CoA (R01859, EC 6.4.1.3). Catalysed by propionyl-CoA carboxylase alpha subunit: C1M51_04165; propionyl-CoA carboxylase beta subunit: C1M51_04170.
  Prephenate <=> 3-(4-Hydroxyphenyl)pyruvate. Prephenate + NAD+ <=> 3-(4-Hydroxyphenyl)pyruvate + CO2 + NADH + H+ (R01728, EC 1.3.1.12). Catalysed by prephenate dehydrogenase: C1M51_16445.
  Isocitrate <=> Oxalosuccinate. Isocitrate + NADP+ <=> Oxalosuccinate + NADPH + H+ (R01899, EC 1.1.1.42). Catalysed by isocitrate dehydrogenase: C1M51_15915.
  Oxalosuccinate <=> 2-Oxoglutarate. Oxalosuccinate <=> 2-Oxoglutarate + CO2 (R00268, EC 1.1.1.42). Catalysed by isocitrate dehydrogenase: C1M51_15915.
  (S)-Malate <=> Fumarate. (S)-Malate <=> Fumarate + H2O (R01082, EC 4.2.1.2). Catalysed by fumarate hydratase, class I: C1M51_01315; fumarate hydratase, class II: fumC (C1M51_06490).
  alpha-D-Glucose 6-phosphate <=> beta-D-Glucose 6-phosphate (R02739, EC 5.1.3.15, 5.3.1.9). Catalysed by glucose-6-phosphate 1-epimerase: C1M51_05590; glucose-6-phosphate isomerase: C1M51_05085.
  alpha-D-Glucose 6-phosphate <=> beta-D-Fructose 6-phosphate (R02740, EC 5.3.1.9). Catalysed by glucose-6-phosphate isomerase: C1M51_05085.
  alpha-D-Glucose 6-phosphate <=> D-Fructose 6-phosphate (R13199, EC 5.3.1.9). Catalysed by glucose-6-phosphate isomerase: C1M51_05085.
  D-Glucose <=> D-Glucono-1,5-lactone. D-Glucose + Ubiquinone <=> D-Glucono-1,5-lactone + Ubiquinol (R06620, EC 1.1.5.2). Catalysed by quinoprotein glucose dehydrogenase: C1M51_00250.
  D-Glucose 6-phosphate <=> D-Fructose 6-phosphate (R00771, EC 5.3.1.9). Catalysed by glucose-6-phosphate isomerase: C1M51_05085.
  1D-myo-Inositol 3-phosphate <=> myo-Inositol. 1D-myo-Inositol 3-phosphate + H2O <=> myo-Inositol + Orthophosphate (R01187, EC 3.1.3.25). Catalysed by myo-inositol-1(or 4)-monophosphatase: C1M51_03955.
  1-Hydroxy-1,2-dihydrolycopene <=> 3,4-Dihydroanhydrorhodovibrin. 1-Hydroxy-1,2-dihydrolycopene + S-Adenosyl-L-methionine <=> 3,4-Dihydroanhydrorhodovibrin + S-Adenosyl-L-homocysteine (R07527, EC 2.1.1.210). Catalysed by demethylspheroidene O-methyltransferase: C1M51_03585.
  3,4-Dihydroanhydrorhodovibrin <=> 3',4'-Dihydrorhodovibrin. 3,4-Dihydroanhydrorhodovibrin + H2O <=> 3',4'-Dihydrorhodovibrin (R07528, EC 4.2.1.131). Catalysed by carotenoid 1,2-hydratase: C1M51_03600.
  3',4'-Dihydrorhodovibrin <=> 3,4,3',4'-Tetrahydrospirilloxanthin. 3',4'-Dihydrorhodovibrin + S-Adenosyl-L-methionine <=> 3,4,3',4'-Tetrahydrospirilloxanthin + S-Adenosyl-L-homocysteine (R07529, EC 2.1.1.210). Catalysed by demethylspheroidene O-methyltransferase: C1M51_03585.
  L-Homoserine <=> O-Succinyl-L-homoserine. Succinyl-CoA + L-Homoserine <=> CoA + O-Succinyl-L-homoserine (R01777, EC 2.3.1.46). Catalysed by homoserine O-acetyltransferase/O-succinyltransferase: C1M51_07770, C1M51_13680.
  Succinate <=> Succinyl-CoA. ATP + Succinate + CoA <=> ADP + Orthophosphate + Succinyl-CoA (R00405, EC 6.2.1.5). Catalysed by succinyl-CoA synthetase alpha subunit: C1M51_09550; succinyl-CoA synthetase beta subunit: C1M51_09555.
  Succinate <=> Fumarate. Quinone + Succinate <=> Hydroquinone + Fumarate (R02164, EC 1.3.5.1). Catalysed by succinate dehydrogenase flavoprotein subunit: C1M51_16840; succinate dehydrogenase iron-sulfur subunit: sdhB (C1M51_16845); succinate dehydrogenase cytochrome b subunit: sdhC (C1M51_16830); succinate dehydrogenase membrane anchor subunit: sdhD (C1M51_16835).
  L-Threonine <=> Glycine. L-Threonine <=> Glycine + Acetaldehyde (R00751, EC 4.1.2.48). Catalysed by threonine aldolase: C1M51_01065.
  L-Threonine <=> 2-Oxobutanoate. L-Threonine <=> 2-Oxobutanoate + Ammonia (R00996, EC 4.3.1.19). Catalysed by threonine dehydratase: ilvA, C1M51_08725.
  Chlorobactene <=> Hydroxychlorobactene. Chlorobactene + H2O <=> Hydroxychlorobactene (R07543, EC 4.2.1.131). Catalysed by carotenoid 1,2-hydratase: C1M51_03600.
  Penicillin <=> 6-Aminopenicillanate. Penicillin + H2O <=> Carboxylate + 6-Aminopenicillanate (R02170, EC 3.5.1.11). Catalysed by penicillin G amidase: C1M51_18455.
  Fe-coproporphyrin III <=> Coproporphyrin III. Fe-coproporphyrin III + 2 H+ <=> Coproporphyrin III + Fe2+ (R11329, EC 4.99.1.9). Catalysed by protoporphyrin/coproporphyrin ferrochelatase: C1M51_16055.
  Aminofructose 6-phosphate <=> Iminoerythrose 4-phosphate. Aminofructose 6-phosphate + D-Ribose 5-phosphate <=> Iminoerythrose 4-phosphate + Sedoheptulose 7-phosphate (R06590, EC 2.2.1.1). Catalysed by transketolase: tkt.
  AMP <=> ADP. ATP + AMP <=> 2 ADP (R00127, EC 2.7.4.3). Catalysed by adenylate kinase: C1M51_16020.
  IMP <=> 1-(5'-Phosphoribosyl)-5-formamido-4-imidazolecarboxamide. IMP + H2O <=> 1-(5'-Phosphoribosyl)-5-formamido-4-imidazolecarboxamide (R01127, EC 3.5.4.10). Catalysed by phosphoribosylaminoimidazolecarboxamide formyltransferase / IMP cyclohydrolase: purH (C1M51_11570).
  IMP <=> Xanthosine 5'-phosphate. IMP + NAD+ + H2O <=> Xanthosine 5'-phosphate + NADH + H+ (R01130, EC 1.1.1.205). Catalysed by IMP dehydrogenase: C1M51_00125.
  Xanthosine 5'-phosphate <=> Xanthosine. Xanthosine 5'-phosphate + H2O <=> Xanthosine + Orthophosphate (R02719, EC 3.1.3.5). Catalysed by 5'-nucleotidase: C1M51_05320; 5'/3'-nucleotidase: C1M51_02025.
  L-Asparagine <=> L-Aspartate. L-Asparagine + H2O <=> L-Aspartate + Ammonia (R00485, EC 3.5.1.1, 3.5.1.38). Catalysed by L-asparaginase: C1M51_18300; glutamin-(asparagin-)ase: C1M51_18050.
  Sulfate <=> Adenylyl sulfate. ATP + Sulfate <=> Diphosphate + Adenylyl sulfate (R00529, EC 2.7.7.4). Catalysed by sulfate adenylyltransferase subunit 1: C1M51_00715; sulfate adenylyltransferase subunit 2: C1M51_00710.
  5-Phosphoribosylamine <=> 5-Phospho-alpha-D-ribose 1-diphosphate. 5-Phosphoribosylamine + Diphosphate + L-Glutamate <=> L-Glutamine + 5-Phospho-alpha-D-ribose 1-diphosphate + H2O (R01072, EC 2.4.2.14). Catalysed by amidophosphoribosyltransferase: C1M51_16925.
  L-Leucine <=> 4-Methyl-2-oxopentanoate. L-Leucine + 2-Oxoglutarate <=> 4-Methyl-2-oxopentanoate + L-Glutamate (R01090, EC 2.6.1.42). Catalysed by branched-chain amino acid aminotransferase: C1M51_07610.
  Butanoyl-CoA <=> Crotonoyl-CoA. Butanoyl-CoA + FAD <=> FADH2 + Crotonoyl-CoA (R01175, EC 1.3.8.7). Catalysed by acyl-CoA dehydrogenase: C1M51_17870.
  Apo-[acyl-carrier protein] <=> Acyl-carrier protein. CoA + Apo-[acyl-carrier protein] <=> Adenosine 3',5'-bisphosphate + Acyl-carrier protein (R01625, EC 2.7.8.7). Catalysed by holo-[acyl-carrier protein] synthase: C1M51_12400.
  N-Acetylornithine <=> N-Acetyl-L-glutamate 5-semialdehyde. N-Acetylornithine + 2-Oxoglutarate <=> N-Acetyl-L-glutamate 5-semialdehyde + L-Glutamate (R02283, EC 2.6.1.11). Catalysed by acetylornithine/N-succinyldiaminopimelate aminotransferase: C1M51_04745.
  Long-chain alcohol <=> Wax ester. Long-chain acyl-CoA + Long-chain alcohol <=> CoA + Wax ester (R13459, EC 2.3.1.75). Catalysed by wax synthase / diacylglycerol O-acyltransferase: C1M51_05035.
  (S)-3-Hydroxybutanoyl-CoA <=> Crotonoyl-CoA. (S)-3-Hydroxybutanoyl-CoA <=> Crotonoyl-CoA + H2O (R03026, EC 4.2.1.150, 4.2.1.17). Catalysed by enoyl-CoA hydratase: C1M51_12100; short-chain-enoyl-CoA hydratase: C1M51_14840.
  (S)-2-Methylbutanoyl-CoA <=> 2-Methylbut-2-enoyl-CoA. (S)-2-Methylbutanoyl-CoA + Acceptor <=> 2-Methylbut-2-enoyl-CoA + Reduced acceptor (R03172, EC 1.3.8.7). Catalysed by acyl-CoA dehydrogenase: C1M51_17870.
  5-Phosphoribosylamine <=> 5'-Phosphoribosylglycinamide. ATP + 5-Phosphoribosylamine + Glycine <=> ADP + Orthophosphate + 5'-Phosphoribosylglycinamide (R04144, EC 6.3.4.13). Catalysed by phosphoribosylamine---glycine ligase: C1M51_01555.
  5'-Phosphoribosylglycinamide <=> 5'-Phosphoribosyl-N-formylglycinamide. 10-Formyltetrahydrofolate + 5'-Phosphoribosylglycinamide <=> Tetrahydrofolate + 5'-Phosphoribosyl-N-formylglycinamide (R04325, EC 2.1.2.2). Catalysed by phosphoribosylglycinamide formyltransferase 1: C1M51_14950.
  5'-Phosphoribosyl-N-formylglycinamide <=> 2-(Formamido)-N1-(5'-phosphoribosyl)acetamidine. ATP + 5'-Phosphoribosyl-N-formylglycinamide + L-Glutamine + H2O <=> ADP + Orthophosphate + 2-(Formamido)-N1-(5'-phosphoribosyl)acetamidine + L-Glutamate (R04463, EC 6.3.5.3). Catalysed by phosphoribosylformylglycinamidine synthase: C1M51_18760.
  2-(Formamido)-N1-(5'-phosphoribosyl)acetamidine <=> Aminoimidazole ribotide. ATP + 2-(Formamido)-N1-(5'-phosphoribosyl)acetamidine <=> ADP + Orthophosphate + Aminoimidazole ribotide (R04208, EC 6.3.3.1). Catalysed by phosphoribosylformylglycinamidine cyclo-ligase: C1M51_16255.
  Aminoimidazole ribotide <=> 5-Carboxyamino-1-(5-phospho-D-ribosyl)imidazole. ATP + Aminoimidazole ribotide + HCO3- <=> ADP + Orthophosphate + 5-Carboxyamino-1-(5-phospho-D-ribosyl)imidazole (R07404, EC 6.3.4.18). Catalysed by 5-(carboxyamino)imidazole ribonucleotide synthase: C1M51_10670.
  5-Carboxyamino-1-(5-phospho-D-ribosyl)imidazole <=> 1-(5-Phospho-D-ribosyl)-5-amino-4-imidazolecarboxylate (R07405, EC 5.4.99.18). Catalysed by 5-(carboxyamino)imidazole ribonucleotide mutase: purE (C1M51_10665).
  1-(5-Phospho-D-ribosyl)-5-amino-4-imidazolecarboxylate <=> 1-(5'-Phosphoribosyl)-5-amino-4-(N-succinocarboxamide)-imidazole. ATP + 1-(5-Phospho-D-ribosyl)-5-amino-4-imidazolecarboxylate + L-Aspartate <=> ADP + Orthophosphate + 1-(5'-Phosphoribosyl)-5-amino-4-(N-succinocarboxamide)-imidazole (R04591, EC 6.3.2.6). Catalysed by phosphoribosylaminoimidazole-succinocarboxamide synthase: C1M51_10650.
  1-(5'-Phosphoribosyl)-5-amino-4-(N-succinocarboxamide)-imidazole <=> 1-(5'-Phosphoribosyl)-5-amino-4-imidazolecarboxamide. 1-(5'-Phosphoribosyl)-5-amino-4-(N-succinocarboxamide)-imidazole <=> Fumarate + 1-(5'-Phosphoribosyl)-5-amino-4-imidazolecarboxamide (R04559, EC 4.3.2.2). Catalysed by adenylosuccinate lyase: C1M51_08000.
  1-(5'-Phosphoribosyl)-5-amino-4-imidazolecarboxamide <=> 1-(5'-Phosphoribosyl)-5-formamido-4-imidazolecarboxamide. 10-Formyltetrahydrofolate + 1-(5'-Phosphoribosyl)-5-amino-4-imidazolecarboxamide <=> Tetrahydrofolate + 1-(5'-Phosphoribosyl)-5-formamido-4-imidazolecarboxamide (R04560, EC 2.1.2.3). Catalysed by phosphoribosylaminoimidazolecarboxamide formyltransferase / IMP cyclohydrolase: purH.
  (2S,3S)-3-Hydroxy-2-methylbutanoyl-CoA <=> 2-Methylbut-2-enoyl-CoA. (2S,3S)-3-Hydroxy-2-methylbutanoyl-CoA <=> 2-Methylbut-2-enoyl-CoA + H2O (R04204, EC 4.2.1.17). Catalysed by enoyl-CoA hydratase: C1M51_12100.
  2-Octaprenyl-6-methoxy-1,4-benzoquinone <=> 2-Octaprenyl-3-methyl-6-methoxy-1,4-benzoquinone. 2-Octaprenyl-6-methoxy-1,4-benzoquinone + S-Adenosyl-L-methionine <=> 2-Octaprenyl-3-methyl-6-methoxy-1,4-benzoquinone + S-Adenosyl-L-homocysteine (R04990). Catalysed by demethylmenaquinone methyltransferase / 2-methoxy-6-polyprenyl-1,4-benzoquinol methylase: C1M51_01590, C1M51_03220.
  Ethanol <=> Acetaldehyde. Ethanol + 2 Ferricytochrome c <=> 2 Ferrocytochrome c + Acetaldehyde + 2 H+ (R05198, EC 1.1.2.8). Catalysed by alcohol dehydrogenase (cytochrome c): C1M51_00245, C1M51_00265, C1M51_08185, C1M51_10925, C1M51_11510.
  2-Octaprenyl-3-methyl-5-hydroxy-6-methoxy-1,4-benzoquinone <=> Ubiquinone-8. 2-Octaprenyl-3-methyl-5-hydroxy-6-methoxy-1,4-benzoquinone + S-Adenosyl-L-methionine <=> Ubiquinone-8 + S-Adenosyl-L-homocysteine (R05614, EC 2.1.1.64). Catalysed by 2-polyprenyl-6-hydroxyphenyl methylase / 3-demethylubiquinone-9 3-methyltransferase: C1M51_16475.
  Chlorophyllide <=> Protochlorophyllide. Chlorophyllide + Oxidized ferredoxin + 2 ADP + 2 Orthophosphate <=> Protochlorophyllide + Reduced ferredoxin + 2 ATP + 2 H2O (R06282, EC 1.3.7.7). Catalysed by light-independent protochlorophyllide reductase subunit L: C1M51_03485; light-independent protochlorophyllide reductase subunit N: C1M51_03470; light-independent protochlorophyllide reductase subunit B: C1M51_03475.
  Chlorophyllide <=> Chlorophyll a. Chlorophyllide + Phytyl diphosphate <=> Chlorophyll a + Diphosphate (R06284, EC 2.5.1.62). Catalysed by chlorophyll/bacteriochlorophyll a synthase: C1M51_03450.
  Chlorophyllide b <=> Chlorophyll b. Chlorophyllide b + Phytyl diphosphate <=> Chlorophyll b + Diphosphate (R09067, EC 2.5.1.62). Catalysed by chlorophyll/bacteriochlorophyll a synthase: C1M51_03450.
  Chlorophyllide <=> 3-Vinylbacteriochlorophyllide a. Chlorophyllide + 2 Reduced ferredoxin + ATP + H2O + 2 H+ <=> 3-Vinylbacteriochlorophyllide a + 2 Oxidized ferredoxin + ADP + Orthophosphate (R09053, EC 1.3.7.15). Catalysed by 3,8-divinyl chlorophyllide a/chlorophyllide a reductase subunit X: C1M51_03575; 3,8-divinyl chlorophyllide a/chlorophyllide a reductase subunit Y: bchY (C1M51_03570); 3,8-divinyl chlorophyllide a/chlorophyllide a reductase subunit Z: bchZ (C1M51_03565).
  3-Vinylbacteriochlorophyllide a <=> 3-Hydroxyethylbacteriochlorophyllide a. 3-Vinylbacteriochlorophyllide a + H2O <=> 3-Hydroxyethylbacteriochlorophyllide a (R09054, EC 4.2.1.165). Catalysed by 3-vinyl bacteriochlorophyllide hydratase: bchF (C1M51_03465).
  3-Hydroxyethylbacteriochlorophyllide a <=> Bacteriochlorophyllide a. 3-Hydroxyethylbacteriochlorophyllide a + NAD+ <=> Bacteriochlorophyllide a + NADH + H+ (R09055, EC 1.1.1.396). Catalysed by bacteriochlorophyllide a dehydrogenase: bchC (C1M51_03580).
  Bacteriochlorophyllide a <=> Geranylgeranyl bacteriochlorophyllide a. Geranylgeranyl diphosphate + Bacteriochlorophyllide a <=> Geranylgeranyl bacteriochlorophyllide a + Diphosphate (R11514, EC 2.5.1.133). Catalysed by chlorophyll/bacteriochlorophyll a synthase: C1M51_03450.
  Chlorophyllide <=> 3-Hydroxyethylchlorophyllide a. Chlorophyllide + H2O <=> 3-Hydroxyethylchlorophyllide a (R09059, EC 4.2.1.165). Catalysed by 3-vinyl bacteriochlorophyllide hydratase: bchF.
  3-Hydroxyethylchlorophyllide a <=> 3-Hydroxyethylbacteriochlorophyllide a. 3-Hydroxyethylchlorophyllide a + 2 Reduced ferredoxin + ATP + H2O + 2 H+ <=> 3-Hydroxyethylbacteriochlorophyllide a + 2 Oxidized ferredoxin + ADP + Orthophosphate (R09060, EC 1.3.7.15). Catalysed by 3,8-divinyl chlorophyllide a/chlorophyllide a reductase subunit X: C1M51_03575; 3,8-divinyl chlorophyllide a/chlorophyllide a reductase subunit Y: bchY; 3,8-divinyl chlorophyllide a/chlorophyllide a reductase subunit Z: bchZ.
  Bacteriochlorophyll a <=> Geranylgeranyl bacteriochlorophyllide a. Bacteriochlorophyll a + 3 NADP+ <=> Geranylgeranyl bacteriochlorophyllide a + 3 NADPH + 3 H+ (R11226, EC 1.3.1.111). Catalysed by geranylgeranyl diphosphate/geranylgeranyl-bacteriochlorophyllide a reductase: C1M51_03440.
  UDP-glucose <=> D-Glucose 1-phosphate. UTP + D-Glucose 1-phosphate <=> Diphosphate + UDP-glucose (R00289, EC 2.7.7.9). Catalysed by UTP--glucose-1-phosphate uridylyltransferase: galU (C1M51_02480).
  D-Fructose <=> D-Fructose 6-phosphate. ATP + D-Fructose <=> ADP + D-Fructose 6-phosphate (R00760, EC 2.7.1.4). Catalysed by fructokinase: C1M51_17280.
  UDP-glucose <=> alpha,alpha'-Trehalose 6-phosphate. UDP-glucose + alpha-D-Glucose 6-phosphate <=> UDP + alpha,alpha'-Trehalose 6-phosphate (R02737, EC 2.4.1.15). Catalysed by trehalose 6-phosphate synthase: otsA (C1M51_08825).
  alpha,alpha'-Trehalose 6-phosphate <=> alpha,alpha-Trehalose. alpha,alpha'-Trehalose 6-phosphate + H2O <=> alpha,alpha-Trehalose + Orthophosphate (R02778, EC 3.1.3.12). Catalysed by trehalose 6-phosphate phosphatase: otsB (C1M51_08835).
  Prephytoene diphosphate <=> all-trans-Phytoene + Diphosphate (R07270, EC 2.5.1.32). Catalysed by 15-cis-phytoene synthase: hpnD, C1M51_03610.
  Enzyme N6-(dihydrolipoyl)lysine + NAD+ <=> Enzyme N6-(lipoyl)lysine + NADH + H+ (R07618, EC 1.8.1.4). Catalysed by dihydrolipoyl dehydrogenase: C1M51_16200, lpdA.

Other genes on the map:
  C1M51_12310: phosphate acyltransferase PlsX [K03621; EC 2.3.1.274]

Modules complete in this genome:
  Valine/isoleucine biosynthesis, pyruvate => valine / 2-oxobutanoate => isoleucine (M00019)
  Cysteine biosynthesis, serine => cysteine (M00021)
  Shikimate pathway, phosphoenolpyruvate + erythrose-4P => chorismate (M00022)
  Tryptophan biosynthesis, chorismate => tryptophan (M00023)
  Phenylalanine biosynthesis, chorismate => phenylpyruvate => phenylalanine (M00024)
  Riboflavin biosynthesis, plants and bacteria, GTP => riboflavin/FMN/FAD (M00125)
  Histidine biosynthesis, PRPP => histidine (M00026)
  Glyoxylate cycle (M00012)
  Pantothenate biosynthesis, valine/L-aspartate => pantothenate (M00119)
  Threonine biosynthesis, aspartate => homoserine => threonine (M00018)
  Heme biosynthesis, plants and bacteria, glutamate => heme (M00121)
  Lycopene biosynthesis, geranylgeranyl-PP => lycopene (M00097)
  Leucine biosynthesis, 2-oxoisovalerate => 2-oxoisocaproate (M00432)
  dTDP-L-Rha biosynthesis, Glc-1P => dTDP-L-Rha (M00793)
  Spirilloxanthin biosynthesis, bacteria, lycopene => spirilloxanthin (M01039)

Related pathways:
  Glycolysis / Gluconeogenesis; Citrate cycle (TCA cycle); Pentose phosphate pathway; Ascorbate and aldarate metabolism; Mycolic acid biosynthesis; Ubiquinone and other terpenoid-quinone biosynthesis; Arginine biosynthesis; Purine metabolism; Alanine, aspartate and glutamate metabolism; Glycine, serine and threonine metabolism; Monobactam biosynthesis; Cysteine and methionine metabolism; Valine, leucine and isoleucine degradation; Valine, leucine and isoleucine biosynthesis; Lysine biosynthesis; Carbapenem biosynthesis; Histidine metabolism; Tryptophan metabolism; Phenylalanine, tyrosine and tryptophan biosynthesis; Novobiocin biosynthesis; Cyanoamino acid metabolism; Starch and sucrose metabolism; Streptomycin biosynthesis; Polyketide sugar unit biosynthesis; Acarbose and validamycin biosynthesis; Glycerophospholipid metabolism; alpha-Linolenic acid metabolism; Glyoxylate and dicarboxylate metabolism; Butanoate metabolism; Riboflavin metabolism; Pantothenate and CoA biosynthesis; Porphyrin metabolism; Terpenoid backbone biosynthesis; Carotenoid biosynthesis; Biosynthesis of various plant secondary metabolites
